modelPP_PHO (edkerk/pcSecYeastSpecies): Reactions with no subsystem (part 108 of 129)
Organism: Komagataella phaffii GS115
18092 reactions and 849 genes.

16091. r_PAS_chr4_0405_peptide_translation
   1382 H2O + 691 ATP + 691 GTP + 9 L-Tyrosyl-tRNA(Tyr) + 11 L-Alanyl-tRNA(Ala) + 10 L-Arginyl-tRNA(Arg) + 21 L-Asparaginyl-tRNA(Asn) + 5 L-Cysteinyl-tRNA(Cys) + 17 L-Glutaminyl-tRNA(Gln) + 23 Glycyl-tRNA(Gly) + 7 L-Histidyl-tRNA(His) + 21 L-Isoleucyl-tRNA(Ile) + 39 L-Leucyl-tRNA(Leu) + 23 L-Lysine-tRNA (Lys) + 13 L-Methionyl-tRNA (Met) + 16 L-Phenylalanyl-tRNA(Phe) + 13 L-Prolyl-tRNA(Pro) + 29 L-Seryl-tRNA(Ser) + 18 L-Threonyl-tRNA(Thr) + 2 L-Tryptophanyl-tRNA(Trp) + 18 L-Valyl-tRNA(Val) + 21 L-Aspartyl-tRNA(Asp) + 29 L-Glutamyl-tRNA(Glu) => 1382 H+ + 1382 Phosphate + 691 ADP + 691 GDP + 9 tRNA(Tyr) + 11 tRNA(Ala) + 10 tRNA(Arg) + 21 tRNA(Asn) + 5 tRNA(Cys) + 17 tRNA(Gln) + 23 tRNA(Gly) + 7 tRNA(His) + 21 tRNA(Ile) + 39 tRNA(Leu) + 23 tRNA(Lys) + 13 tRNA(Met) + 16 tRNA(Phe) + 13 tRNA(Pro) + 29 tRNA(Ser) + 18 tRNA(Thr) + 2 tRNA(Trp) + 18 tRNA(Val) + 21 tRNA(Asp) + 29 tRNA (Glu) + PAS_chr4_0405_peptide  (cytoplasm)

16092. r_PAS_chr4_0408_peptide_translation
   1358 H2O + 679 ATP + 679 GTP + 17 L-Tyrosyl-tRNA(Tyr) + 17 L-Alanyl-tRNA(Ala) + 15 L-Arginyl-tRNA(Arg) + 15 L-Asparaginyl-tRNA(Asn) + 6 L-Cysteinyl-tRNA(Cys) + 16 L-Glutaminyl-tRNA(Gln) + 21 Glycyl-tRNA(Gly) + 11 L-Histidyl-tRNA(His) + 20 L-Isoleucyl-tRNA(Ile) + 27 L-Leucyl-tRNA(Leu) + 23 L-Lysine-tRNA (Lys) + 7 L-Methionyl-tRNA (Met) + 7 L-Phenylalanyl-tRNA(Phe) + 16 L-Prolyl-tRNA(Pro) + 20 L-Seryl-tRNA(Ser) + 17 L-Threonyl-tRNA(Thr) + 2 L-Tryptophanyl-tRNA(Trp) + 36 L-Valyl-tRNA(Val) + 24 L-Aspartyl-tRNA(Asp) + 22 L-Glutamyl-tRNA(Glu) => 1358 H+ + 1358 Phosphate + 679 ADP + 679 GDP + 17 tRNA(Tyr) + 17 tRNA(Ala) + 15 tRNA(Arg) + 15 tRNA(Asn) + 6 tRNA(Cys) + 16 tRNA(Gln) + 21 tRNA(Gly) + 11 tRNA(His) + 20 tRNA(Ile) + 27 tRNA(Leu) + 23 tRNA(Lys) + 7 tRNA(Met) + 7 tRNA(Phe) + 16 tRNA(Pro) + 20 tRNA(Ser) + 17 tRNA(Thr) + 2 tRNA(Trp) + 36 tRNA(Val) + 24 tRNA(Asp) + 22 tRNA (Glu) + PAS_chr4_0408_peptide  (cytoplasm)

16093. r_PAS_chr4_0415_peptide_translation
   1886 H2O + 943 ATP + 943 GTP + 21 L-Tyrosyl-tRNA(Tyr) + 41 L-Alanyl-tRNA(Ala) + 21 L-Arginyl-tRNA(Arg) + 19 L-Asparaginyl-tRNA(Asn) + 4 L-Cysteinyl-tRNA(Cys) + 17 L-Glutaminyl-tRNA(Gln) + 35 Glycyl-tRNA(Gly) + 16 L-Histidyl-tRNA(His) + 32 L-Isoleucyl-tRNA(Ile) + 36 L-Leucyl-tRNA(Leu) + 33 L-Lysine-tRNA (Lys) + 14 L-Methionyl-tRNA (Met) + 14 L-Phenylalanyl-tRNA(Phe) + 22 L-Prolyl-tRNA(Pro) + 30 L-Seryl-tRNA(Ser) + 25 L-Threonyl-tRNA(Thr) + 2 L-Tryptophanyl-tRNA(Trp) + 32 L-Valyl-tRNA(Val) + 27 L-Aspartyl-tRNA(Asp) + 30 L-Glutamyl-tRNA(Glu) => 1886 H+ + 1886 Phosphate + 943 ADP + 943 GDP + 21 tRNA(Tyr) + 41 tRNA(Ala) + 21 tRNA(Arg) + 19 tRNA(Asn) + 4 tRNA(Cys) + 17 tRNA(Gln) + 35 tRNA(Gly) + 16 tRNA(His) + 32 tRNA(Ile) + 36 tRNA(Leu) + 33 tRNA(Lys) + 14 tRNA(Met) + 14 tRNA(Phe) + 22 tRNA(Pro) + 30 tRNA(Ser) + 25 tRNA(Thr) + 2 tRNA(Trp) + 32 tRNA(Val) + 27 tRNA(Asp) + 30 tRNA (Glu) + PAS_chr4_0415_peptide  (cytoplasm)

16094. r_PAS_chr4_0416_peptide_translation
   1658 H2O + 829 ATP + 829 GTP + 13 L-Tyrosyl-tRNA(Tyr) + 36 L-Alanyl-tRNA(Ala) + 17 L-Arginyl-tRNA(Arg) + 12 L-Asparaginyl-tRNA(Asn) + L-Cysteinyl-tRNA(Cys) + 15 L-Glutaminyl-tRNA(Gln) + 24 Glycyl-tRNA(Gly) + 9 L-Histidyl-tRNA(His) + 30 L-Isoleucyl-tRNA(Ile) + 35 L-Leucyl-tRNA(Leu) + 29 L-Lysine-tRNA (Lys) + 8 L-Methionyl-tRNA (Met) + 19 L-Phenylalanyl-tRNA(Phe) + 21 L-Prolyl-tRNA(Pro) + 39 L-Seryl-tRNA(Ser) + 23 L-Threonyl-tRNA(Thr) + 3 L-Tryptophanyl-tRNA(Trp) + 35 L-Valyl-tRNA(Val) + 22 L-Aspartyl-tRNA(Asp) + 23 L-Glutamyl-tRNA(Glu) => 1658 H+ + 1658 Phosphate + 829 ADP + 829 GDP + 13 tRNA(Tyr) + 36 tRNA(Ala) + 17 tRNA(Arg) + 12 tRNA(Asn) + tRNA(Cys) + 15 tRNA(Gln) + 24 tRNA(Gly) + 9 tRNA(His) + 30 tRNA(Ile) + 35 tRNA(Leu) + 29 tRNA(Lys) + 8 tRNA(Met) + 19 tRNA(Phe) + 21 tRNA(Pro) + 39 tRNA(Ser) + 23 tRNA(Thr) + 3 tRNA(Trp) + 35 tRNA(Val) + 22 tRNA(Asp) + 23 tRNA (Glu) + PAS_chr4_0416_peptide  (cytoplasm)

16095. r_PAS_chr4_0418_peptide_translation
   1370 H2O + 685 ATP + 685 GTP + 16 L-Tyrosyl-tRNA(Tyr) + 30 L-Alanyl-tRNA(Ala) + 17 L-Arginyl-tRNA(Arg) + 11 L-Asparaginyl-tRNA(Asn) + 8 L-Cysteinyl-tRNA(Cys) + 10 L-Glutaminyl-tRNA(Gln) + 29 Glycyl-tRNA(Gly) + 11 L-Histidyl-tRNA(His) + 25 L-Isoleucyl-tRNA(Ile) + 33 L-Leucyl-tRNA(Leu) + 19 L-Lysine-tRNA (Lys) + 7 L-Methionyl-tRNA (Met) + 14 L-Phenylalanyl-tRNA(Phe) + 19 L-Prolyl-tRNA(Pro) + 20 L-Seryl-tRNA(Ser) + 11 L-Threonyl-tRNA(Thr) + 2 L-Tryptophanyl-tRNA(Trp) + 19 L-Valyl-tRNA(Val) + 21 L-Aspartyl-tRNA(Asp) + 20 L-Glutamyl-tRNA(Glu) => 1370 H+ + 1370 Phosphate + 685 ADP + 685 GDP + 16 tRNA(Tyr) + 30 tRNA(Ala) + 17 tRNA(Arg) + 11 tRNA(Asn) + 8 tRNA(Cys) + 10 tRNA(Gln) + 29 tRNA(Gly) + 11 tRNA(His) + 25 tRNA(Ile) + 33 tRNA(Leu) + 19 tRNA(Lys) + 7 tRNA(Met) + 14 tRNA(Phe) + 19 tRNA(Pro) + 20 tRNA(Ser) + 11 tRNA(Thr) + 2 tRNA(Trp) + 19 tRNA(Val) + 21 tRNA(Asp) + 20 tRNA (Glu) + PAS_chr4_0418_peptide  (cytoplasm)

16096. r_PAS_chr4_0419_peptide_translation
   3278 H2O + 1639 ATP + 1639 GTP + 10 L-Tyrosyl-tRNA(Tyr) + 57 L-Alanyl-tRNA(Ala) + 47 L-Arginyl-tRNA(Arg) + 28 L-Asparaginyl-tRNA(Asn) + 7 L-Cysteinyl-tRNA(Cys) + 18 L-Glutaminyl-tRNA(Gln) + 51 Glycyl-tRNA(Gly) + 9 L-Histidyl-tRNA(His) + 64 L-Isoleucyl-tRNA(Ile) + 78 L-Leucyl-tRNA(Leu) + 71 L-Lysine-tRNA (Lys) + 22 L-Methionyl-tRNA (Met) + 23 L-Phenylalanyl-tRNA(Phe) + 43 L-Prolyl-tRNA(Pro) + 61 L-Seryl-tRNA(Ser) + 48 L-Threonyl-tRNA(Thr) + 5 L-Tryptophanyl-tRNA(Trp) + 41 L-Valyl-tRNA(Val) + 57 L-Aspartyl-tRNA(Asp) + 79 L-Glutamyl-tRNA(Glu) => 3278 H+ + 3278 Phosphate + 1639 ADP + 1639 GDP + 10 tRNA(Tyr) + 57 tRNA(Ala) + 47 tRNA(Arg) + 28 tRNA(Asn) + 7 tRNA(Cys) + 18 tRNA(Gln) + 51 tRNA(Gly) + 9 tRNA(His) + 64 tRNA(Ile) + 78 tRNA(Leu) + 71 tRNA(Lys) + 22 tRNA(Met) + 23 tRNA(Phe) + 43 tRNA(Pro) + 61 tRNA(Ser) + 48 tRNA(Thr) + 5 tRNA(Trp) + 41 tRNA(Val) + 57 tRNA(Asp) + 79 tRNA (Glu) + PAS_chr4_0419_peptide  (cytoplasm)

16097. r_PAS_chr4_0422_peptide_translation
   326 H2O + 163 ATP + 163 GTP + 4 L-Tyrosyl-tRNA(Tyr) + 3 L-Alanyl-tRNA(Ala) + 2 L-Arginyl-tRNA(Arg) + 4 L-Asparaginyl-tRNA(Asn) + 4 L-Cysteinyl-tRNA(Cys) + 5 L-Glutaminyl-tRNA(Gln) + 4 Glycyl-tRNA(Gly) + 2 L-Histidyl-tRNA(His) + 3 L-Isoleucyl-tRNA(Ile) + 4 L-Leucyl-tRNA(Leu) + 8 L-Lysine-tRNA (Lys) + 2 L-Methionyl-tRNA (Met) + 5 L-Phenylalanyl-tRNA(Phe) + 4 L-Prolyl-tRNA(Pro) + 4 L-Seryl-tRNA(Ser) + 4 L-Threonyl-tRNA(Thr) + 3 L-Tryptophanyl-tRNA(Trp) + 5 L-Valyl-tRNA(Val) + 4 L-Aspartyl-tRNA(Asp) + 7 L-Glutamyl-tRNA(Glu) => 326 H+ + 326 Phosphate + 163 ADP + 163 GDP + 4 tRNA(Tyr) + 3 tRNA(Ala) + 2 tRNA(Arg) + 4 tRNA(Asn) + 4 tRNA(Cys) + 5 tRNA(Gln) + 4 tRNA(Gly) + 2 tRNA(His) + 3 tRNA(Ile) + 4 tRNA(Leu) + 8 tRNA(Lys) + 2 tRNA(Met) + 5 tRNA(Phe) + 4 tRNA(Pro) + 4 tRNA(Ser) + 4 tRNA(Thr) + 3 tRNA(Trp) + 5 tRNA(Val) + 4 tRNA(Asp) + 7 tRNA (Glu) + PAS_chr4_0422_peptide  (cytoplasm)

16098. r_PAS_chr4_0433_peptide_translation
   1202 H2O + 601 ATP + 601 GTP + 17 L-Tyrosyl-tRNA(Tyr) + 23 L-Alanyl-tRNA(Ala) + 6 L-Arginyl-tRNA(Arg) + 7 L-Asparaginyl-tRNA(Asn) + L-Cysteinyl-tRNA(Cys) + 13 L-Glutaminyl-tRNA(Gln) + 19 Glycyl-tRNA(Gly) + 4 L-Histidyl-tRNA(His) + 20 L-Isoleucyl-tRNA(Ile) + 33 L-Leucyl-tRNA(Leu) + 31 L-Lysine-tRNA (Lys) + 2 L-Methionyl-tRNA (Met) + 9 L-Phenylalanyl-tRNA(Phe) + 12 L-Prolyl-tRNA(Pro) + 16 L-Seryl-tRNA(Ser) + 20 L-Threonyl-tRNA(Thr) + 5 L-Tryptophanyl-tRNA(Trp) + 20 L-Valyl-tRNA(Val) + 14 L-Aspartyl-tRNA(Asp) + 28 L-Glutamyl-tRNA(Glu) => 1202 H+ + 1202 Phosphate + 601 ADP + 601 GDP + 17 tRNA(Tyr) + 23 tRNA(Ala) + 6 tRNA(Arg) + 7 tRNA(Asn) + tRNA(Cys) + 13 tRNA(Gln) + 19 tRNA(Gly) + 4 tRNA(His) + 20 tRNA(Ile) + 33 tRNA(Leu) + 31 tRNA(Lys) + 2 tRNA(Met) + 9 tRNA(Phe) + 12 tRNA(Pro) + 16 tRNA(Ser) + 20 tRNA(Thr) + 5 tRNA(Trp) + 20 tRNA(Val) + 14 tRNA(Asp) + 28 tRNA (Glu) + PAS_chr4_0433_peptide  (cytoplasm)

16099. r_PAS_chr4_0437_peptide_translation
   1202 H2O + 601 ATP + 601 GTP + 12 L-Tyrosyl-tRNA(Tyr) + 21 L-Alanyl-tRNA(Ala) + 7 L-Arginyl-tRNA(Arg) + 20 L-Asparaginyl-tRNA(Asn) + 5 L-Cysteinyl-tRNA(Cys) + 12 L-Glutaminyl-tRNA(Gln) + 11 Glycyl-tRNA(Gly) + 8 L-Histidyl-tRNA(His) + 18 L-Isoleucyl-tRNA(Ile) + 21 L-Leucyl-tRNA(Leu) + 22 L-Lysine-tRNA (Lys) + 6 L-Methionyl-tRNA (Met) + 20 L-Phenylalanyl-tRNA(Phe) + 11 L-Prolyl-tRNA(Pro) + 23 L-Seryl-tRNA(Ser) + 20 L-Threonyl-tRNA(Thr) + 5 L-Tryptophanyl-tRNA(Trp) + 18 L-Valyl-tRNA(Val) + 21 L-Aspartyl-tRNA(Asp) + 19 L-Glutamyl-tRNA(Glu) => 1202 H+ + 1202 Phosphate + 601 ADP + 601 GDP + 12 tRNA(Tyr) + 21 tRNA(Ala) + 7 tRNA(Arg) + 20 tRNA(Asn) + 5 tRNA(Cys) + 12 tRNA(Gln) + 11 tRNA(Gly) + 8 tRNA(His) + 18 tRNA(Ile) + 21 tRNA(Leu) + 22 tRNA(Lys) + 6 tRNA(Met) + 20 tRNA(Phe) + 11 tRNA(Pro) + 23 tRNA(Ser) + 20 tRNA(Thr) + 5 tRNA(Trp) + 18 tRNA(Val) + 21 tRNA(Asp) + 19 tRNA (Glu) + PAS_chr4_0437_peptide  (cytoplasm)

16100. r_PAS_chr4_0439_peptide_translation
   2742 H2O + 1371 ATP + 1371 GTP + 36 L-Tyrosyl-tRNA(Tyr) + 58 L-Alanyl-tRNA(Ala) + 15 L-Arginyl-tRNA(Arg) + 24 L-Asparaginyl-tRNA(Asn) + 12 L-Cysteinyl-tRNA(Cys) + 16 L-Glutaminyl-tRNA(Gln) + 54 Glycyl-tRNA(Gly) + 12 L-Histidyl-tRNA(His) + 53 L-Isoleucyl-tRNA(Ile) + 71 L-Leucyl-tRNA(Leu) + 30 L-Lysine-tRNA (Lys) + 25 L-Methionyl-tRNA (Met) + 32 L-Phenylalanyl-tRNA(Phe) + 21 L-Prolyl-tRNA(Pro) + 59 L-Seryl-tRNA(Ser) + 44 L-Threonyl-tRNA(Thr) + 16 L-Tryptophanyl-tRNA(Trp) + 61 L-Valyl-tRNA(Val) + 16 L-Aspartyl-tRNA(Asp) + 30 L-Glutamyl-tRNA(Glu) => 2742 H+ + 2742 Phosphate + 1371 ADP + 1371 GDP + 36 tRNA(Tyr) + 58 tRNA(Ala) + 15 tRNA(Arg) + 24 tRNA(Asn) + 12 tRNA(Cys) + 16 tRNA(Gln) + 54 tRNA(Gly) + 12 tRNA(His) + 53 tRNA(Ile) + 71 tRNA(Leu) + 30 tRNA(Lys) + 25 tRNA(Met) + 32 tRNA(Phe) + 21 tRNA(Pro) + 59 tRNA(Ser) + 44 tRNA(Thr) + 16 tRNA(Trp) + 61 tRNA(Val) + 16 tRNA(Asp) + 30 tRNA (Glu) + PAS_chr4_0439_peptide  (cytoplasm)

16101. r_PAS_chr4_0449_peptide_translation
   2034 H2O + 1017 ATP + 1017 GTP + 15 L-Tyrosyl-tRNA(Tyr) + 35 L-Alanyl-tRNA(Ala) + 24 L-Arginyl-tRNA(Arg) + 18 L-Asparaginyl-tRNA(Asn) + 6 L-Cysteinyl-tRNA(Cys) + 25 L-Glutaminyl-tRNA(Gln) + 32 Glycyl-tRNA(Gly) + 11 L-Histidyl-tRNA(His) + 33 L-Isoleucyl-tRNA(Ile) + 65 L-Leucyl-tRNA(Leu) + 36 L-Lysine-tRNA (Lys) + 13 L-Methionyl-tRNA (Met) + 30 L-Phenylalanyl-tRNA(Phe) + 23 L-Prolyl-tRNA(Pro) + 45 L-Seryl-tRNA(Ser) + 34 L-Threonyl-tRNA(Thr) + 7 L-Tryptophanyl-tRNA(Trp) + 30 L-Valyl-tRNA(Val) + 10 L-Aspartyl-tRNA(Asp) + 16 L-Glutamyl-tRNA(Glu) => 2034 H+ + 2034 Phosphate + 1017 ADP + 1017 GDP + 15 tRNA(Tyr) + 35 tRNA(Ala) + 24 tRNA(Arg) + 18 tRNA(Asn) + 6 tRNA(Cys) + 25 tRNA(Gln) + 32 tRNA(Gly) + 11 tRNA(His) + 33 tRNA(Ile) + 65 tRNA(Leu) + 36 tRNA(Lys) + 13 tRNA(Met) + 30 tRNA(Phe) + 23 tRNA(Pro) + 45 tRNA(Ser) + 34 tRNA(Thr) + 7 tRNA(Trp) + 30 tRNA(Val) + 10 tRNA(Asp) + 16 tRNA (Glu) + PAS_chr4_0449_peptide  (cytoplasm)

16102. r_PAS_chr4_0450_peptide_translation
   2582 H2O + 1291 ATP + 1291 GTP + 19 L-Tyrosyl-tRNA(Tyr) + 30 L-Alanyl-tRNA(Ala) + 38 L-Arginyl-tRNA(Arg) + 35 L-Asparaginyl-tRNA(Asn) + 10 L-Cysteinyl-tRNA(Cys) + 17 L-Glutaminyl-tRNA(Gln) + 31 Glycyl-tRNA(Gly) + 12 L-Histidyl-tRNA(His) + 37 L-Isoleucyl-tRNA(Ile) + 58 L-Leucyl-tRNA(Leu) + 69 L-Lysine-tRNA (Lys) + 12 L-Methionyl-tRNA (Met) + 30 L-Phenylalanyl-tRNA(Phe) + 25 L-Prolyl-tRNA(Pro) + 39 L-Seryl-tRNA(Ser) + 25 L-Threonyl-tRNA(Thr) + 7 L-Tryptophanyl-tRNA(Trp) + 41 L-Valyl-tRNA(Val) + 44 L-Aspartyl-tRNA(Asp) + 66 L-Glutamyl-tRNA(Glu) => 2582 H+ + 2582 Phosphate + 1291 ADP + 1291 GDP + 19 tRNA(Tyr) + 30 tRNA(Ala) + 38 tRNA(Arg) + 35 tRNA(Asn) + 10 tRNA(Cys) + 17 tRNA(Gln) + 31 tRNA(Gly) + 12 tRNA(His) + 37 tRNA(Ile) + 58 tRNA(Leu) + 69 tRNA(Lys) + 12 tRNA(Met) + 30 tRNA(Phe) + 25 tRNA(Pro) + 39 tRNA(Ser) + 25 tRNA(Thr) + 7 tRNA(Trp) + 41 tRNA(Val) + 44 tRNA(Asp) + 66 tRNA (Glu) + PAS_chr4_0450_peptide  (cytoplasm)

16103. r_PAS_chr4_0451_peptide_translation
   2614 H2O + 1307 ATP + 1307 GTP + 22 L-Tyrosyl-tRNA(Tyr) + 37 L-Alanyl-tRNA(Ala) + 29 L-Arginyl-tRNA(Arg) + 21 L-Asparaginyl-tRNA(Asn) + 10 L-Cysteinyl-tRNA(Cys) + 19 L-Glutaminyl-tRNA(Gln) + 31 Glycyl-tRNA(Gly) + 12 L-Histidyl-tRNA(His) + 28 L-Isoleucyl-tRNA(Ile) + 60 L-Leucyl-tRNA(Leu) + 67 L-Lysine-tRNA (Lys) + 9 L-Methionyl-tRNA (Met) + 29 L-Phenylalanyl-tRNA(Phe) + 27 L-Prolyl-tRNA(Pro) + 54 L-Seryl-tRNA(Ser) + 34 L-Threonyl-tRNA(Thr) + 9 L-Tryptophanyl-tRNA(Trp) + 51 L-Valyl-tRNA(Val) + 35 L-Aspartyl-tRNA(Asp) + 69 L-Glutamyl-tRNA(Glu) => 2614 H+ + 2614 Phosphate + 1307 ADP + 1307 GDP + 22 tRNA(Tyr) + 37 tRNA(Ala) + 29 tRNA(Arg) + 21 tRNA(Asn) + 10 tRNA(Cys) + 19 tRNA(Gln) + 31 tRNA(Gly) + 12 tRNA(His) + 28 tRNA(Ile) + 60 tRNA(Leu) + 67 tRNA(Lys) + 9 tRNA(Met) + 29 tRNA(Phe) + 27 tRNA(Pro) + 54 tRNA(Ser) + 34 tRNA(Thr) + 9 tRNA(Trp) + 51 tRNA(Val) + 35 tRNA(Asp) + 69 tRNA (Glu) + PAS_chr4_0451_peptide  (cytoplasm)

16104. r_PAS_chr4_0465_peptide_translation
   1962 H2O + 981 ATP + 981 GTP + 27 L-Tyrosyl-tRNA(Tyr) + 27 L-Alanyl-tRNA(Ala) + 22 L-Arginyl-tRNA(Arg) + 21 L-Asparaginyl-tRNA(Asn) + 5 L-Cysteinyl-tRNA(Cys) + 20 L-Glutaminyl-tRNA(Gln) + 37 Glycyl-tRNA(Gly) + 10 L-Histidyl-tRNA(His) + 26 L-Isoleucyl-tRNA(Ile) + 49 L-Leucyl-tRNA(Leu) + 34 L-Lysine-tRNA (Lys) + 10 L-Methionyl-tRNA (Met) + 32 L-Phenylalanyl-tRNA(Phe) + 14 L-Prolyl-tRNA(Pro) + 33 L-Seryl-tRNA(Ser) + 27 L-Threonyl-tRNA(Thr) + 12 L-Tryptophanyl-tRNA(Trp) + 26 L-Valyl-tRNA(Val) + 33 L-Aspartyl-tRNA(Asp) + 25 L-Glutamyl-tRNA(Glu) => 1962 H+ + 1962 Phosphate + 981 ADP + 981 GDP + 27 tRNA(Tyr) + 27 tRNA(Ala) + 22 tRNA(Arg) + 21 tRNA(Asn) + 5 tRNA(Cys) + 20 tRNA(Gln) + 37 tRNA(Gly) + 10 tRNA(His) + 26 tRNA(Ile) + 49 tRNA(Leu) + 34 tRNA(Lys) + 10 tRNA(Met) + 32 tRNA(Phe) + 14 tRNA(Pro) + 33 tRNA(Ser) + 27 tRNA(Thr) + 12 tRNA(Trp) + 26 tRNA(Val) + 33 tRNA(Asp) + 25 tRNA (Glu) + PAS_chr4_0465_peptide  (cytoplasm)

16105. r_PAS_chr4_0470_peptide_translation
   2082 H2O + 1041 ATP + 1041 GTP + 10 L-Tyrosyl-tRNA(Tyr) + 45 L-Alanyl-tRNA(Ala) + 15 L-Arginyl-tRNA(Arg) + 25 L-Asparaginyl-tRNA(Asn) + 7 L-Cysteinyl-tRNA(Cys) + 21 L-Glutaminyl-tRNA(Gln) + 37 Glycyl-tRNA(Gly) + 8 L-Histidyl-tRNA(His) + 37 L-Isoleucyl-tRNA(Ile) + 36 L-Leucyl-tRNA(Leu) + 37 L-Lysine-tRNA (Lys) + 9 L-Methionyl-tRNA (Met) + 26 L-Phenylalanyl-tRNA(Phe) + 32 L-Prolyl-tRNA(Pro) + 36 L-Seryl-tRNA(Ser) + 35 L-Threonyl-tRNA(Thr) + 5 L-Tryptophanyl-tRNA(Trp) + 46 L-Valyl-tRNA(Val) + 22 L-Aspartyl-tRNA(Asp) + 31 L-Glutamyl-tRNA(Glu) => 2082 H+ + 2082 Phosphate + 1041 ADP + 1041 GDP + 10 tRNA(Tyr) + 45 tRNA(Ala) + 15 tRNA(Arg) + 25 tRNA(Asn) + 7 tRNA(Cys) + 21 tRNA(Gln) + 37 tRNA(Gly) + 8 tRNA(His) + 37 tRNA(Ile) + 36 tRNA(Leu) + 37 tRNA(Lys) + 9 tRNA(Met) + 26 tRNA(Phe) + 32 tRNA(Pro) + 36 tRNA(Ser) + 35 tRNA(Thr) + 5 tRNA(Trp) + 46 tRNA(Val) + 22 tRNA(Asp) + 31 tRNA (Glu) + PAS_chr4_0470_peptide  (cytoplasm)

16106. r_PAS_chr4_0471_peptide_translation
   2018 H2O + 1009 ATP + 1009 GTP + 17 L-Tyrosyl-tRNA(Tyr) + 16 L-Alanyl-tRNA(Ala) + 22 L-Arginyl-tRNA(Arg) + 18 L-Asparaginyl-tRNA(Asn) + 8 L-Cysteinyl-tRNA(Cys) + 14 L-Glutaminyl-tRNA(Gln) + 30 Glycyl-tRNA(Gly) + 11 L-Histidyl-tRNA(His) + 34 L-Isoleucyl-tRNA(Ile) + 49 L-Leucyl-tRNA(Leu) + 31 L-Lysine-tRNA (Lys) + 12 L-Methionyl-tRNA (Met) + 24 L-Phenylalanyl-tRNA(Phe) + 28 L-Prolyl-tRNA(Pro) + 46 L-Seryl-tRNA(Ser) + 34 L-Threonyl-tRNA(Thr) + 8 L-Tryptophanyl-tRNA(Trp) + 38 L-Valyl-tRNA(Val) + 44 L-Aspartyl-tRNA(Asp) + 20 L-Glutamyl-tRNA(Glu) => 2018 H+ + 2018 Phosphate + 1009 ADP + 1009 GDP + 17 tRNA(Tyr) + 16 tRNA(Ala) + 22 tRNA(Arg) + 18 tRNA(Asn) + 8 tRNA(Cys) + 14 tRNA(Gln) + 30 tRNA(Gly) + 11 tRNA(His) + 34 tRNA(Ile) + 49 tRNA(Leu) + 31 tRNA(Lys) + 12 tRNA(Met) + 24 tRNA(Phe) + 28 tRNA(Pro) + 46 tRNA(Ser) + 34 tRNA(Thr) + 8 tRNA(Trp) + 38 tRNA(Val) + 44 tRNA(Asp) + 20 tRNA (Glu) + PAS_chr4_0471_peptide  (cytoplasm)

16107. r_PAS_chr4_0477_peptide_translation
   970 H2O + 485 ATP + 485 GTP + 7 L-Tyrosyl-tRNA(Tyr) + 15 L-Alanyl-tRNA(Ala) + 11 L-Arginyl-tRNA(Arg) + 14 L-Asparaginyl-tRNA(Asn) + 2 L-Cysteinyl-tRNA(Cys) + 7 L-Glutaminyl-tRNA(Gln) + 16 Glycyl-tRNA(Gly) + 5 L-Histidyl-tRNA(His) + 21 L-Isoleucyl-tRNA(Ile) + 27 L-Leucyl-tRNA(Leu) + 21 L-Lysine-tRNA (Lys) + 9 L-Methionyl-tRNA (Met) + 7 L-Phenylalanyl-tRNA(Phe) + 9 L-Prolyl-tRNA(Pro) + 17 L-Seryl-tRNA(Ser) + 9 L-Threonyl-tRNA(Thr) + 4 L-Tryptophanyl-tRNA(Trp) + 14 L-Valyl-tRNA(Val) + 12 L-Aspartyl-tRNA(Asp) + 15 L-Glutamyl-tRNA(Glu) => 970 H+ + 970 Phosphate + 485 ADP + 485 GDP + 7 tRNA(Tyr) + 15 tRNA(Ala) + 11 tRNA(Arg) + 14 tRNA(Asn) + 2 tRNA(Cys) + 7 tRNA(Gln) + 16 tRNA(Gly) + 5 tRNA(His) + 21 tRNA(Ile) + 27 tRNA(Leu) + 21 tRNA(Lys) + 9 tRNA(Met) + 7 tRNA(Phe) + 9 tRNA(Pro) + 17 tRNA(Ser) + 9 tRNA(Thr) + 4 tRNA(Trp) + 14 tRNA(Val) + 12 tRNA(Asp) + 15 tRNA (Glu) + PAS_chr4_0477_peptide  (cytoplasm)

16108. r_PAS_chr4_0478_peptide_translation
   3874 H2O + 1937 ATP + 1937 GTP + 34 L-Tyrosyl-tRNA(Tyr) + 22 L-Alanyl-tRNA(Ala) + 40 L-Arginyl-tRNA(Arg) + 74 L-Asparaginyl-tRNA(Asn) + 11 L-Cysteinyl-tRNA(Cys) + 41 L-Glutaminyl-tRNA(Gln) + 31 Glycyl-tRNA(Gly) + 21 L-Histidyl-tRNA(His) + 77 L-Isoleucyl-tRNA(Ile) + 115 L-Leucyl-tRNA(Leu) + 77 L-Lysine-tRNA (Lys) + 21 L-Methionyl-tRNA (Met) + 55 L-Phenylalanyl-tRNA(Phe) + 40 L-Prolyl-tRNA(Pro) + 78 L-Seryl-tRNA(Ser) + 45 L-Threonyl-tRNA(Thr) + 7 L-Tryptophanyl-tRNA(Trp) + 50 L-Valyl-tRNA(Val) + 60 L-Aspartyl-tRNA(Asp) + 69 L-Glutamyl-tRNA(Glu) => 3874 H+ + 3874 Phosphate + 1937 ADP + 1937 GDP + 34 tRNA(Tyr) + 22 tRNA(Ala) + 40 tRNA(Arg) + 74 tRNA(Asn) + 11 tRNA(Cys) + 41 tRNA(Gln) + 31 tRNA(Gly) + 21 tRNA(His) + 77 tRNA(Ile) + 115 tRNA(Leu) + 77 tRNA(Lys) + 21 tRNA(Met) + 55 tRNA(Phe) + 40 tRNA(Pro) + 78 tRNA(Ser) + 45 tRNA(Thr) + 7 tRNA(Trp) + 50 tRNA(Val) + 60 tRNA(Asp) + 69 tRNA (Glu) + PAS_chr4_0478_peptide  (cytoplasm)

16109. r_PAS_chr4_0488_peptide_translation
   1142 H2O + 571 ATP + 571 GTP + 17 L-Tyrosyl-tRNA(Tyr) + 21 L-Alanyl-tRNA(Ala) + 6 L-Arginyl-tRNA(Arg) + 12 L-Asparaginyl-tRNA(Asn) + 6 L-Cysteinyl-tRNA(Cys) + 11 L-Glutaminyl-tRNA(Gln) + 28 Glycyl-tRNA(Gly) + 3 L-Histidyl-tRNA(His) + 20 L-Isoleucyl-tRNA(Ile) + 30 L-Leucyl-tRNA(Leu) + 21 L-Lysine-tRNA (Lys) + 7 L-Methionyl-tRNA (Met) + 14 L-Phenylalanyl-tRNA(Phe) + 14 L-Prolyl-tRNA(Pro) + 19 L-Seryl-tRNA(Ser) + 20 L-Threonyl-tRNA(Thr) + 4 L-Tryptophanyl-tRNA(Trp) + 15 L-Valyl-tRNA(Val) + 10 L-Aspartyl-tRNA(Asp) + 7 L-Glutamyl-tRNA(Glu) => 1142 H+ + 1142 Phosphate + 571 ADP + 571 GDP + 17 tRNA(Tyr) + 21 tRNA(Ala) + 6 tRNA(Arg) + 12 tRNA(Asn) + 6 tRNA(Cys) + 11 tRNA(Gln) + 28 tRNA(Gly) + 3 tRNA(His) + 20 tRNA(Ile) + 30 tRNA(Leu) + 21 tRNA(Lys) + 7 tRNA(Met) + 14 tRNA(Phe) + 14 tRNA(Pro) + 19 tRNA(Ser) + 20 tRNA(Thr) + 4 tRNA(Trp) + 15 tRNA(Val) + 10 tRNA(Asp) + 7 tRNA (Glu) + PAS_chr4_0488_peptide  (cytoplasm)

16110. r_PAS_chr4_0508_peptide_translation
   2602 H2O + 1301 ATP + 1301 GTP + 37 L-Tyrosyl-tRNA(Tyr) + 40 L-Alanyl-tRNA(Ala) + 24 L-Arginyl-tRNA(Arg) + 47 L-Asparaginyl-tRNA(Asn) + 6 L-Cysteinyl-tRNA(Cys) + 25 L-Glutaminyl-tRNA(Gln) + 44 Glycyl-tRNA(Gly) + 20 L-Histidyl-tRNA(His) + 34 L-Isoleucyl-tRNA(Ile) + 46 L-Leucyl-tRNA(Leu) + 13 L-Lysine-tRNA (Lys) + 16 L-Methionyl-tRNA (Met) + 27 L-Phenylalanyl-tRNA(Phe) + 41 L-Prolyl-tRNA(Pro) + 63 L-Seryl-tRNA(Ser) + 44 L-Threonyl-tRNA(Thr) + 15 L-Tryptophanyl-tRNA(Trp) + 26 L-Valyl-tRNA(Val) + 48 L-Aspartyl-tRNA(Asp) + 34 L-Glutamyl-tRNA(Glu) => 2602 H+ + 2602 Phosphate + 1301 ADP + 1301 GDP + 37 tRNA(Tyr) + 40 tRNA(Ala) + 24 tRNA(Arg) + 47 tRNA(Asn) + 6 tRNA(Cys) + 25 tRNA(Gln) + 44 tRNA(Gly) + 20 tRNA(His) + 34 tRNA(Ile) + 46 tRNA(Leu) + 13 tRNA(Lys) + 16 tRNA(Met) + 27 tRNA(Phe) + 41 tRNA(Pro) + 63 tRNA(Ser) + 44 tRNA(Thr) + 15 tRNA(Trp) + 26 tRNA(Val) + 48 tRNA(Asp) + 34 tRNA (Glu) + PAS_chr4_0508_peptide  (cytoplasm)

16111. r_PAS_chr4_0511_peptide_translation
   1758 H2O + 879 ATP + 879 GTP + 10 L-Tyrosyl-tRNA(Tyr) + 48 L-Alanyl-tRNA(Ala) + 17 L-Arginyl-tRNA(Arg) + 25 L-Asparaginyl-tRNA(Asn) + 6 L-Cysteinyl-tRNA(Cys) + 15 L-Glutaminyl-tRNA(Gln) + 50 Glycyl-tRNA(Gly) + 9 L-Histidyl-tRNA(His) + 27 L-Isoleucyl-tRNA(Ile) + 35 L-Leucyl-tRNA(Leu) + 19 L-Lysine-tRNA (Lys) + 9 L-Methionyl-tRNA (Met) + 21 L-Phenylalanyl-tRNA(Phe) + 19 L-Prolyl-tRNA(Pro) + 37 L-Seryl-tRNA(Ser) + 22 L-Threonyl-tRNA(Thr) + 4 L-Tryptophanyl-tRNA(Trp) + 23 L-Valyl-tRNA(Val) + 22 L-Aspartyl-tRNA(Asp) + 21 L-Glutamyl-tRNA(Glu) => 1758 H+ + 1758 Phosphate + 879 ADP + 879 GDP + 10 tRNA(Tyr) + 48 tRNA(Ala) + 17 tRNA(Arg) + 25 tRNA(Asn) + 6 tRNA(Cys) + 15 tRNA(Gln) + 50 tRNA(Gly) + 9 tRNA(His) + 27 tRNA(Ile) + 35 tRNA(Leu) + 19 tRNA(Lys) + 9 tRNA(Met) + 21 tRNA(Phe) + 19 tRNA(Pro) + 37 tRNA(Ser) + 22 tRNA(Thr) + 4 tRNA(Trp) + 23 tRNA(Val) + 22 tRNA(Asp) + 21 tRNA (Glu) + PAS_chr4_0511_peptide  (cytoplasm)

16112. r_PAS_chr4_0514_peptide_translation
   2082 H2O + 1041 ATP + 1041 GTP + 22 L-Tyrosyl-tRNA(Tyr) + 52 L-Alanyl-tRNA(Ala) + 15 L-Arginyl-tRNA(Arg) + 22 L-Asparaginyl-tRNA(Asn) + 13 L-Cysteinyl-tRNA(Cys) + 9 L-Glutaminyl-tRNA(Gln) + 50 Glycyl-tRNA(Gly) + 6 L-Histidyl-tRNA(His) + 35 L-Isoleucyl-tRNA(Ile) + 42 L-Leucyl-tRNA(Leu) + 17 L-Lysine-tRNA (Lys) + 20 L-Methionyl-tRNA (Met) + 45 L-Phenylalanyl-tRNA(Phe) + 14 L-Prolyl-tRNA(Pro) + 34 L-Seryl-tRNA(Ser) + 32 L-Threonyl-tRNA(Thr) + 15 L-Tryptophanyl-tRNA(Trp) + 41 L-Valyl-tRNA(Val) + 17 L-Aspartyl-tRNA(Asp) + 19 L-Glutamyl-tRNA(Glu) => 2082 H+ + 2082 Phosphate + 1041 ADP + 1041 GDP + 22 tRNA(Tyr) + 52 tRNA(Ala) + 15 tRNA(Arg) + 22 tRNA(Asn) + 13 tRNA(Cys) + 9 tRNA(Gln) + 50 tRNA(Gly) + 6 tRNA(His) + 35 tRNA(Ile) + 42 tRNA(Leu) + 17 tRNA(Lys) + 20 tRNA(Met) + 45 tRNA(Phe) + 14 tRNA(Pro) + 34 tRNA(Ser) + 32 tRNA(Thr) + 15 tRNA(Trp) + 41 tRNA(Val) + 17 tRNA(Asp) + 19 tRNA (Glu) + PAS_chr4_0514_peptide  (cytoplasm)

16113. r_PAS_chr4_0522_peptide_translation
   1622 H2O + 811 ATP + 811 GTP + 17 L-Tyrosyl-tRNA(Tyr) + 31 L-Alanyl-tRNA(Ala) + 11 L-Arginyl-tRNA(Arg) + 19 L-Asparaginyl-tRNA(Asn) + 3 L-Cysteinyl-tRNA(Cys) + 17 L-Glutaminyl-tRNA(Gln) + 23 Glycyl-tRNA(Gly) + 7 L-Histidyl-tRNA(His) + 19 L-Isoleucyl-tRNA(Ile) + 40 L-Leucyl-tRNA(Leu) + 42 L-Lysine-tRNA (Lys) + 9 L-Methionyl-tRNA (Met) + 15 L-Phenylalanyl-tRNA(Phe) + 27 L-Prolyl-tRNA(Pro) + 22 L-Seryl-tRNA(Ser) + 17 L-Threonyl-tRNA(Thr) + L-Tryptophanyl-tRNA(Trp) + 31 L-Valyl-tRNA(Val) + 20 L-Aspartyl-tRNA(Asp) + 34 L-Glutamyl-tRNA(Glu) => 1622 H+ + 1622 Phosphate + 811 ADP + 811 GDP + 17 tRNA(Tyr) + 31 tRNA(Ala) + 11 tRNA(Arg) + 19 tRNA(Asn) + 3 tRNA(Cys) + 17 tRNA(Gln) + 23 tRNA(Gly) + 7 tRNA(His) + 19 tRNA(Ile) + 40 tRNA(Leu) + 42 tRNA(Lys) + 9 tRNA(Met) + 15 tRNA(Phe) + 27 tRNA(Pro) + 22 tRNA(Ser) + 17 tRNA(Thr) + tRNA(Trp) + 31 tRNA(Val) + 20 tRNA(Asp) + 34 tRNA (Glu) + PAS_chr4_0522_peptide  (cytoplasm)

16114. r_PAS_chr4_0535_peptide_translation
   494 H2O + 247 ATP + 247 GTP + 6 L-Tyrosyl-tRNA(Tyr) + 5 L-Alanyl-tRNA(Ala) + 10 L-Arginyl-tRNA(Arg) + 8 L-Asparaginyl-tRNA(Asn) + L-Cysteinyl-tRNA(Cys) + 12 L-Glutaminyl-tRNA(Gln) + 3 Glycyl-tRNA(Gly) + 3 L-Histidyl-tRNA(His) + 4 L-Isoleucyl-tRNA(Ile) + 10 L-Leucyl-tRNA(Leu) + 10 L-Lysine-tRNA (Lys) + 6 L-Methionyl-tRNA (Met) + 9 L-Phenylalanyl-tRNA(Phe) + 3 L-Prolyl-tRNA(Pro) + 5 L-Seryl-tRNA(Ser) + 7 L-Threonyl-tRNA(Thr) + L-Tryptophanyl-tRNA(Trp) + 9 L-Valyl-tRNA(Val) + 5 L-Aspartyl-tRNA(Asp) + 6 L-Glutamyl-tRNA(Glu) => 494 H+ + 494 Phosphate + 247 ADP + 247 GDP + 6 tRNA(Tyr) + 5 tRNA(Ala) + 10 tRNA(Arg) + 8 tRNA(Asn) + tRNA(Cys) + 12 tRNA(Gln) + 3 tRNA(Gly) + 3 tRNA(His) + 4 tRNA(Ile) + 10 tRNA(Leu) + 10 tRNA(Lys) + 6 tRNA(Met) + 9 tRNA(Phe) + 3 tRNA(Pro) + 5 tRNA(Ser) + 7 tRNA(Thr) + tRNA(Trp) + 9 tRNA(Val) + 5 tRNA(Asp) + 6 tRNA (Glu) + PAS_chr4_0535_peptide  (cytoplasm)

16115. r_PAS_chr4_0544_peptide_translation
   2114 H2O + 1057 ATP + 1057 GTP + 24 L-Tyrosyl-tRNA(Tyr) + 25 L-Alanyl-tRNA(Ala) + 19 L-Arginyl-tRNA(Arg) + 27 L-Asparaginyl-tRNA(Asn) + 4 L-Cysteinyl-tRNA(Cys) + 15 L-Glutaminyl-tRNA(Gln) + 30 Glycyl-tRNA(Gly) + 11 L-Histidyl-tRNA(His) + 47 L-Isoleucyl-tRNA(Ile) + 75 L-Leucyl-tRNA(Leu) + 26 L-Lysine-tRNA (Lys) + 9 L-Methionyl-tRNA (Met) + 43 L-Phenylalanyl-tRNA(Phe) + 19 L-Prolyl-tRNA(Pro) + 44 L-Seryl-tRNA(Ser) + 21 L-Threonyl-tRNA(Thr) + 10 L-Tryptophanyl-tRNA(Trp) + 39 L-Valyl-tRNA(Val) + 24 L-Aspartyl-tRNA(Asp) + 16 L-Glutamyl-tRNA(Glu) => 2114 H+ + 2114 Phosphate + 1057 ADP + 1057 GDP + 24 tRNA(Tyr) + 25 tRNA(Ala) + 19 tRNA(Arg) + 27 tRNA(Asn) + 4 tRNA(Cys) + 15 tRNA(Gln) + 30 tRNA(Gly) + 11 tRNA(His) + 47 tRNA(Ile) + 75 tRNA(Leu) + 26 tRNA(Lys) + 9 tRNA(Met) + 43 tRNA(Phe) + 19 tRNA(Pro) + 44 tRNA(Ser) + 21 tRNA(Thr) + 10 tRNA(Trp) + 39 tRNA(Val) + 24 tRNA(Asp) + 16 tRNA (Glu) + PAS_chr4_0544_peptide  (cytoplasm)

16116. r_PAS_chr4_0550_peptide_translation
   1318 H2O + 659 ATP + 659 GTP + 9 L-Tyrosyl-tRNA(Tyr) + 23 L-Alanyl-tRNA(Ala) + 16 L-Arginyl-tRNA(Arg) + 18 L-Asparaginyl-tRNA(Asn) + 3 L-Cysteinyl-tRNA(Cys) + 4 L-Glutaminyl-tRNA(Gln) + 23 Glycyl-tRNA(Gly) + 5 L-Histidyl-tRNA(His) + 28 L-Isoleucyl-tRNA(Ile) + 34 L-Leucyl-tRNA(Leu) + 23 L-Lysine-tRNA (Lys) + 3 L-Methionyl-tRNA (Met) + 12 L-Phenylalanyl-tRNA(Phe) + 18 L-Prolyl-tRNA(Pro) + 25 L-Seryl-tRNA(Ser) + 15 L-Threonyl-tRNA(Thr) + 2 L-Tryptophanyl-tRNA(Trp) + 23 L-Valyl-tRNA(Val) + 18 L-Aspartyl-tRNA(Asp) + 27 L-Glutamyl-tRNA(Glu) => 1318 H+ + 1318 Phosphate + 659 ADP + 659 GDP + 9 tRNA(Tyr) + 23 tRNA(Ala) + 16 tRNA(Arg) + 18 tRNA(Asn) + 3 tRNA(Cys) + 4 tRNA(Gln) + 23 tRNA(Gly) + 5 tRNA(His) + 28 tRNA(Ile) + 34 tRNA(Leu) + 23 tRNA(Lys) + 3 tRNA(Met) + 12 tRNA(Phe) + 18 tRNA(Pro) + 25 tRNA(Ser) + 15 tRNA(Thr) + 2 tRNA(Trp) + 23 tRNA(Val) + 18 tRNA(Asp) + 27 tRNA (Glu) + PAS_chr4_0550_peptide  (cytoplasm)

16117. r_PAS_chr4_0576_peptide_translation
   1438 H2O + 719 ATP + 719 GTP + 12 L-Tyrosyl-tRNA(Tyr) + 25 L-Alanyl-tRNA(Ala) + 11 L-Arginyl-tRNA(Arg) + 11 L-Asparaginyl-tRNA(Asn) + 12 L-Cysteinyl-tRNA(Cys) + 5 L-Glutaminyl-tRNA(Gln) + 40 Glycyl-tRNA(Gly) + 13 L-Histidyl-tRNA(His) + 22 L-Isoleucyl-tRNA(Ile) + 23 L-Leucyl-tRNA(Leu) + 28 L-Lysine-tRNA (Lys) + 7 L-Methionyl-tRNA (Met) + 16 L-Phenylalanyl-tRNA(Phe) + 17 L-Prolyl-tRNA(Pro) + 17 L-Seryl-tRNA(Ser) + 22 L-Threonyl-tRNA(Thr) + 9 L-Tryptophanyl-tRNA(Trp) + 24 L-Valyl-tRNA(Val) + 24 L-Aspartyl-tRNA(Asp) + 21 L-Glutamyl-tRNA(Glu) => 1438 H+ + 1438 Phosphate + 719 ADP + 719 GDP + 12 tRNA(Tyr) + 25 tRNA(Ala) + 11 tRNA(Arg) + 11 tRNA(Asn) + 12 tRNA(Cys) + 5 tRNA(Gln) + 40 tRNA(Gly) + 13 tRNA(His) + 22 tRNA(Ile) + 23 tRNA(Leu) + 28 tRNA(Lys) + 7 tRNA(Met) + 16 tRNA(Phe) + 17 tRNA(Pro) + 17 tRNA(Ser) + 22 tRNA(Thr) + 9 tRNA(Trp) + 24 tRNA(Val) + 24 tRNA(Asp) + 21 tRNA (Glu) + PAS_chr4_0576_peptide  (cytoplasm)

16118. r_PAS_chr4_0578_peptide_translation
   1210 H2O + 605 ATP + 605 GTP + 3 L-Tyrosyl-tRNA(Tyr) + 14 L-Alanyl-tRNA(Ala) + 12 L-Arginyl-tRNA(Arg) + 19 L-Asparaginyl-tRNA(Asn) + 8 L-Cysteinyl-tRNA(Cys) + 11 L-Glutaminyl-tRNA(Gln) + 21 Glycyl-tRNA(Gly) + 8 L-Histidyl-tRNA(His) + 20 L-Isoleucyl-tRNA(Ile) + 26 L-Leucyl-tRNA(Leu) + 16 L-Lysine-tRNA (Lys) + 6 L-Methionyl-tRNA (Met) + 8 L-Phenylalanyl-tRNA(Phe) + 19 L-Prolyl-tRNA(Pro) + 25 L-Seryl-tRNA(Ser) + 15 L-Threonyl-tRNA(Thr) + 3 L-Tryptophanyl-tRNA(Trp) + 27 L-Valyl-tRNA(Val) + 19 L-Aspartyl-tRNA(Asp) + 22 L-Glutamyl-tRNA(Glu) => 1210 H+ + 1210 Phosphate + 605 ADP + 605 GDP + 3 tRNA(Tyr) + 14 tRNA(Ala) + 12 tRNA(Arg) + 19 tRNA(Asn) + 8 tRNA(Cys) + 11 tRNA(Gln) + 21 tRNA(Gly) + 8 tRNA(His) + 20 tRNA(Ile) + 26 tRNA(Leu) + 16 tRNA(Lys) + 6 tRNA(Met) + 8 tRNA(Phe) + 19 tRNA(Pro) + 25 tRNA(Ser) + 15 tRNA(Thr) + 3 tRNA(Trp) + 27 tRNA(Val) + 19 tRNA(Asp) + 22 tRNA (Glu) + PAS_chr4_0578_peptide  (cytoplasm)

16119. r_PAS_chr4_0579_peptide_translation
   2286 H2O + 1143 ATP + 1143 GTP + 29 L-Tyrosyl-tRNA(Tyr) + 29 L-Alanyl-tRNA(Ala) + 33 L-Arginyl-tRNA(Arg) + 36 L-Asparaginyl-tRNA(Asn) + 4 L-Cysteinyl-tRNA(Cys) + 26 L-Glutaminyl-tRNA(Gln) + 39 Glycyl-tRNA(Gly) + 11 L-Histidyl-tRNA(His) + 45 L-Isoleucyl-tRNA(Ile) + 65 L-Leucyl-tRNA(Leu) + 20 L-Lysine-tRNA (Lys) + 9 L-Methionyl-tRNA (Met) + 26 L-Phenylalanyl-tRNA(Phe) + 23 L-Prolyl-tRNA(Pro) + 46 L-Seryl-tRNA(Ser) + 19 L-Threonyl-tRNA(Thr) + 10 L-Tryptophanyl-tRNA(Trp) + 29 L-Valyl-tRNA(Val) + 46 L-Aspartyl-tRNA(Asp) + 26 L-Glutamyl-tRNA(Glu) => 2286 H+ + 2286 Phosphate + 1143 ADP + 1143 GDP + 29 tRNA(Tyr) + 29 tRNA(Ala) + 33 tRNA(Arg) + 36 tRNA(Asn) + 4 tRNA(Cys) + 26 tRNA(Gln) + 39 tRNA(Gly) + 11 tRNA(His) + 45 tRNA(Ile) + 65 tRNA(Leu) + 20 tRNA(Lys) + 9 tRNA(Met) + 26 tRNA(Phe) + 23 tRNA(Pro) + 46 tRNA(Ser) + 19 tRNA(Thr) + 10 tRNA(Trp) + 29 tRNA(Val) + 46 tRNA(Asp) + 26 tRNA (Glu) + PAS_chr4_0579_peptide  (cytoplasm)

16120. r_PAS_chr4_0580_peptide_translation
   1466 H2O + 733 ATP + 733 GTP + 7 L-Tyrosyl-tRNA(Tyr) + 29 L-Alanyl-tRNA(Ala) + 14 L-Arginyl-tRNA(Arg) + 15 L-Asparaginyl-tRNA(Asn) + L-Cysteinyl-tRNA(Cys) + 8 L-Glutaminyl-tRNA(Gln) + 30 Glycyl-tRNA(Gly) + 9 L-Histidyl-tRNA(His) + 28 L-Isoleucyl-tRNA(Ile) + 33 L-Leucyl-tRNA(Leu) + 29 L-Lysine-tRNA (Lys) + 9 L-Methionyl-tRNA (Met) + 13 L-Phenylalanyl-tRNA(Phe) + 15 L-Prolyl-tRNA(Pro) + 25 L-Seryl-tRNA(Ser) + 24 L-Threonyl-tRNA(Thr) + 2 L-Tryptophanyl-tRNA(Trp) + 32 L-Valyl-tRNA(Val) + 24 L-Aspartyl-tRNA(Asp) + 19 L-Glutamyl-tRNA(Glu) => 1466 H+ + 1466 Phosphate + 733 ADP + 733 GDP + 7 tRNA(Tyr) + 29 tRNA(Ala) + 14 tRNA(Arg) + 15 tRNA(Asn) + tRNA(Cys) + 8 tRNA(Gln) + 30 tRNA(Gly) + 9 tRNA(His) + 28 tRNA(Ile) + 33 tRNA(Leu) + 29 tRNA(Lys) + 9 tRNA(Met) + 13 tRNA(Phe) + 15 tRNA(Pro) + 25 tRNA(Ser) + 24 tRNA(Thr) + 2 tRNA(Trp) + 32 tRNA(Val) + 24 tRNA(Asp) + 19 tRNA (Glu) + PAS_chr4_0580_peptide  (cytoplasm)

16121. r_PAS_chr4_0587_peptide_translation
   1994 H2O + 997 ATP + 997 GTP + 19 L-Tyrosyl-tRNA(Tyr) + 51 L-Alanyl-tRNA(Ala) + 25 L-Arginyl-tRNA(Arg) + 17 L-Asparaginyl-tRNA(Asn) + 2 L-Cysteinyl-tRNA(Cys) + 21 L-Glutaminyl-tRNA(Gln) + 35 Glycyl-tRNA(Gly) + 10 L-Histidyl-tRNA(His) + 28 L-Isoleucyl-tRNA(Ile) + 44 L-Leucyl-tRNA(Leu) + 36 L-Lysine-tRNA (Lys) + 11 L-Methionyl-tRNA (Met) + 19 L-Phenylalanyl-tRNA(Phe) + 24 L-Prolyl-tRNA(Pro) + 39 L-Seryl-tRNA(Ser) + 26 L-Threonyl-tRNA(Thr) + 3 L-Tryptophanyl-tRNA(Trp) + 33 L-Valyl-tRNA(Val) + 23 L-Aspartyl-tRNA(Asp) + 32 L-Glutamyl-tRNA(Glu) => 1994 H+ + 1994 Phosphate + 997 ADP + 997 GDP + 19 tRNA(Tyr) + 51 tRNA(Ala) + 25 tRNA(Arg) + 17 tRNA(Asn) + 2 tRNA(Cys) + 21 tRNA(Gln) + 35 tRNA(Gly) + 10 tRNA(His) + 28 tRNA(Ile) + 44 tRNA(Leu) + 36 tRNA(Lys) + 11 tRNA(Met) + 19 tRNA(Phe) + 24 tRNA(Pro) + 39 tRNA(Ser) + 26 tRNA(Thr) + 3 tRNA(Trp) + 33 tRNA(Val) + 23 tRNA(Asp) + 32 tRNA (Glu) + PAS_chr4_0587_peptide  (cytoplasm)

16122. r_PAS_chr4_0592_peptide_translation
   1322 H2O + 661 ATP + 661 GTP + 13 L-Tyrosyl-tRNA(Tyr) + 38 L-Alanyl-tRNA(Ala) + 13 L-Arginyl-tRNA(Arg) + 16 L-Asparaginyl-tRNA(Asn) + 3 L-Cysteinyl-tRNA(Cys) + 10 L-Glutaminyl-tRNA(Gln) + 20 Glycyl-tRNA(Gly) + 8 L-Histidyl-tRNA(His) + 22 L-Isoleucyl-tRNA(Ile) + 26 L-Leucyl-tRNA(Leu) + 13 L-Lysine-tRNA (Lys) + 12 L-Methionyl-tRNA (Met) + 14 L-Phenylalanyl-tRNA(Phe) + 19 L-Prolyl-tRNA(Pro) + 31 L-Seryl-tRNA(Ser) + 25 L-Threonyl-tRNA(Thr) + 3 L-Tryptophanyl-tRNA(Trp) + 22 L-Valyl-tRNA(Val) + 10 L-Aspartyl-tRNA(Asp) + 12 L-Glutamyl-tRNA(Glu) => 1322 H+ + 1322 Phosphate + 661 ADP + 661 GDP + 13 tRNA(Tyr) + 38 tRNA(Ala) + 13 tRNA(Arg) + 16 tRNA(Asn) + 3 tRNA(Cys) + 10 tRNA(Gln) + 20 tRNA(Gly) + 8 tRNA(His) + 22 tRNA(Ile) + 26 tRNA(Leu) + 13 tRNA(Lys) + 12 tRNA(Met) + 14 tRNA(Phe) + 19 tRNA(Pro) + 31 tRNA(Ser) + 25 tRNA(Thr) + 3 tRNA(Trp) + 22 tRNA(Val) + 10 tRNA(Asp) + 12 tRNA (Glu) + PAS_chr4_0592_peptide  (cytoplasm)

16123. r_PAS_chr4_0593_peptide_translation
   1390 H2O + 695 ATP + 695 GTP + 9 L-Tyrosyl-tRNA(Tyr) + 28 L-Alanyl-tRNA(Ala) + 18 L-Arginyl-tRNA(Arg) + 15 L-Asparaginyl-tRNA(Asn) + 6 L-Glutaminyl-tRNA(Gln) + 27 Glycyl-tRNA(Gly) + 11 L-Histidyl-tRNA(His) + 24 L-Isoleucyl-tRNA(Ile) + 35 L-Leucyl-tRNA(Leu) + 25 L-Lysine-tRNA (Lys) + 6 L-Methionyl-tRNA (Met) + 10 L-Phenylalanyl-tRNA(Phe) + 16 L-Prolyl-tRNA(Pro) + 16 L-Seryl-tRNA(Ser) + 20 L-Threonyl-tRNA(Thr) + 3 L-Tryptophanyl-tRNA(Trp) + 29 L-Valyl-tRNA(Val) + 25 L-Aspartyl-tRNA(Asp) + 24 L-Glutamyl-tRNA(Glu) => 1390 H+ + 1390 Phosphate + 695 ADP + 695 GDP + 9 tRNA(Tyr) + 28 tRNA(Ala) + 18 tRNA(Arg) + 15 tRNA(Asn) + 6 tRNA(Gln) + 27 tRNA(Gly) + 11 tRNA(His) + 24 tRNA(Ile) + 35 tRNA(Leu) + 25 tRNA(Lys) + 6 tRNA(Met) + 10 tRNA(Phe) + 16 tRNA(Pro) + 16 tRNA(Ser) + 20 tRNA(Thr) + 3 tRNA(Trp) + 29 tRNA(Val) + 25 tRNA(Asp) + 24 tRNA (Glu) + PAS_chr4_0593_peptide  (cytoplasm)

16124. r_PAS_chr4_0598_peptide_translation
   2290 H2O + 1145 ATP + 1145 GTP + 24 L-Tyrosyl-tRNA(Tyr) + 33 L-Alanyl-tRNA(Ala) + 24 L-Arginyl-tRNA(Arg) + 19 L-Asparaginyl-tRNA(Asn) + 9 L-Cysteinyl-tRNA(Cys) + 14 L-Glutaminyl-tRNA(Gln) + 45 Glycyl-tRNA(Gly) + 18 L-Histidyl-tRNA(His) + 48 L-Isoleucyl-tRNA(Ile) + 55 L-Leucyl-tRNA(Leu) + 38 L-Lysine-tRNA (Lys) + 15 L-Methionyl-tRNA (Met) + 23 L-Phenylalanyl-tRNA(Phe) + 22 L-Prolyl-tRNA(Pro) + 45 L-Seryl-tRNA(Ser) + 25 L-Threonyl-tRNA(Thr) + 6 L-Tryptophanyl-tRNA(Trp) + 39 L-Valyl-tRNA(Val) + 34 L-Aspartyl-tRNA(Asp) + 36 L-Glutamyl-tRNA(Glu) => 2290 H+ + 2290 Phosphate + 1145 ADP + 1145 GDP + 24 tRNA(Tyr) + 33 tRNA(Ala) + 24 tRNA(Arg) + 19 tRNA(Asn) + 9 tRNA(Cys) + 14 tRNA(Gln) + 45 tRNA(Gly) + 18 tRNA(His) + 48 tRNA(Ile) + 55 tRNA(Leu) + 38 tRNA(Lys) + 15 tRNA(Met) + 23 tRNA(Phe) + 22 tRNA(Pro) + 45 tRNA(Ser) + 25 tRNA(Thr) + 6 tRNA(Trp) + 39 tRNA(Val) + 34 tRNA(Asp) + 36 tRNA (Glu) + PAS_chr4_0598_peptide  (cytoplasm)

16125. r_PAS_chr4_0610_peptide_translation
   1314 H2O + 657 ATP + 657 GTP + 18 L-Tyrosyl-tRNA(Tyr) + 25 L-Alanyl-tRNA(Ala) + 5 L-Arginyl-tRNA(Arg) + 19 L-Asparaginyl-tRNA(Asn) + 2 L-Cysteinyl-tRNA(Cys) + 13 L-Glutaminyl-tRNA(Gln) + 18 Glycyl-tRNA(Gly) + 9 L-Histidyl-tRNA(His) + 32 L-Isoleucyl-tRNA(Ile) + 43 L-Leucyl-tRNA(Leu) + 22 L-Lysine-tRNA (Lys) + 7 L-Methionyl-tRNA (Met) + 19 L-Phenylalanyl-tRNA(Phe) + 9 L-Prolyl-tRNA(Pro) + 20 L-Seryl-tRNA(Ser) + 18 L-Threonyl-tRNA(Thr) + 4 L-Tryptophanyl-tRNA(Trp) + 19 L-Valyl-tRNA(Val) + 9 L-Aspartyl-tRNA(Asp) + 17 L-Glutamyl-tRNA(Glu) => 1314 H+ + 1314 Phosphate + 657 ADP + 657 GDP + 18 tRNA(Tyr) + 25 tRNA(Ala) + 5 tRNA(Arg) + 19 tRNA(Asn) + 2 tRNA(Cys) + 13 tRNA(Gln) + 18 tRNA(Gly) + 9 tRNA(His) + 32 tRNA(Ile) + 43 tRNA(Leu) + 22 tRNA(Lys) + 7 tRNA(Met) + 19 tRNA(Phe) + 9 tRNA(Pro) + 20 tRNA(Ser) + 18 tRNA(Thr) + 4 tRNA(Trp) + 19 tRNA(Val) + 9 tRNA(Asp) + 17 tRNA (Glu) + PAS_chr4_0610_peptide  (cytoplasm)

16126. r_PAS_chr4_0613_peptide_translation
   1718 H2O + 859 ATP + 859 GTP + 16 L-Tyrosyl-tRNA(Tyr) + 16 L-Alanyl-tRNA(Ala) + 17 L-Arginyl-tRNA(Arg) + 15 L-Asparaginyl-tRNA(Asn) + 8 L-Cysteinyl-tRNA(Cys) + 8 L-Glutaminyl-tRNA(Gln) + 43 Glycyl-tRNA(Gly) + 11 L-Histidyl-tRNA(His) + 29 L-Isoleucyl-tRNA(Ile) + 38 L-Leucyl-tRNA(Leu) + 38 L-Lysine-tRNA (Lys) + 6 L-Methionyl-tRNA (Met) + 17 L-Phenylalanyl-tRNA(Phe) + 16 L-Prolyl-tRNA(Pro) + 21 L-Seryl-tRNA(Ser) + 30 L-Threonyl-tRNA(Thr) + 5 L-Tryptophanyl-tRNA(Trp) + 35 L-Valyl-tRNA(Val) + 25 L-Aspartyl-tRNA(Asp) + 35 L-Glutamyl-tRNA(Glu) => 1718 H+ + 1718 Phosphate + 859 ADP + 859 GDP + 16 tRNA(Tyr) + 16 tRNA(Ala) + 17 tRNA(Arg) + 15 tRNA(Asn) + 8 tRNA(Cys) + 8 tRNA(Gln) + 43 tRNA(Gly) + 11 tRNA(His) + 29 tRNA(Ile) + 38 tRNA(Leu) + 38 tRNA(Lys) + 6 tRNA(Met) + 17 tRNA(Phe) + 16 tRNA(Pro) + 21 tRNA(Ser) + 30 tRNA(Thr) + 5 tRNA(Trp) + 35 tRNA(Val) + 25 tRNA(Asp) + 35 tRNA (Glu) + PAS_chr4_0613_peptide  (cytoplasm)

16127. r_PAS_chr4_0621_peptide_translation
   3150 H2O + 1575 ATP + 1575 GTP + 47 L-Tyrosyl-tRNA(Tyr) + 45 L-Alanyl-tRNA(Ala) + 33 L-Arginyl-tRNA(Arg) + 59 L-Asparaginyl-tRNA(Asn) + 6 L-Cysteinyl-tRNA(Cys) + 15 L-Glutaminyl-tRNA(Gln) + 46 Glycyl-tRNA(Gly) + 15 L-Histidyl-tRNA(His) + 32 L-Isoleucyl-tRNA(Ile) + 64 L-Leucyl-tRNA(Leu) + 32 L-Lysine-tRNA (Lys) + 11 L-Methionyl-tRNA (Met) + 42 L-Phenylalanyl-tRNA(Phe) + 36 L-Prolyl-tRNA(Pro) + 58 L-Seryl-tRNA(Ser) + 58 L-Threonyl-tRNA(Thr) + 15 L-Tryptophanyl-tRNA(Trp) + 51 L-Valyl-tRNA(Val) + 58 L-Aspartyl-tRNA(Asp) + 64 L-Glutamyl-tRNA(Glu) => 3150 H+ + 3150 Phosphate + 1575 ADP + 1575 GDP + 47 tRNA(Tyr) + 45 tRNA(Ala) + 33 tRNA(Arg) + 59 tRNA(Asn) + 6 tRNA(Cys) + 15 tRNA(Gln) + 46 tRNA(Gly) + 15 tRNA(His) + 32 tRNA(Ile) + 64 tRNA(Leu) + 32 tRNA(Lys) + 11 tRNA(Met) + 42 tRNA(Phe) + 36 tRNA(Pro) + 58 tRNA(Ser) + 58 tRNA(Thr) + 15 tRNA(Trp) + 51 tRNA(Val) + 58 tRNA(Asp) + 64 tRNA (Glu) + PAS_chr4_0621_peptide  (cytoplasm)

16128. r_PAS_chr4_0624_peptide_translation
   1922 H2O + 961 ATP + 961 GTP + 11 L-Tyrosyl-tRNA(Tyr) + 43 L-Alanyl-tRNA(Ala) + 22 L-Arginyl-tRNA(Arg) + 18 L-Asparaginyl-tRNA(Asn) + 2 L-Cysteinyl-tRNA(Cys) + 18 L-Glutaminyl-tRNA(Gln) + 38 Glycyl-tRNA(Gly) + 14 L-Histidyl-tRNA(His) + 27 L-Isoleucyl-tRNA(Ile) + 52 L-Leucyl-tRNA(Leu) + 28 L-Lysine-tRNA (Lys) + 12 L-Methionyl-tRNA (Met) + 19 L-Phenylalanyl-tRNA(Phe) + 18 L-Prolyl-tRNA(Pro) + 31 L-Seryl-tRNA(Ser) + 31 L-Threonyl-tRNA(Thr) + 3 L-Tryptophanyl-tRNA(Trp) + 36 L-Valyl-tRNA(Val) + 30 L-Aspartyl-tRNA(Asp) + 27 L-Glutamyl-tRNA(Glu) => 1922 H+ + 1922 Phosphate + 961 ADP + 961 GDP + 11 tRNA(Tyr) + 43 tRNA(Ala) + 22 tRNA(Arg) + 18 tRNA(Asn) + 2 tRNA(Cys) + 18 tRNA(Gln) + 38 tRNA(Gly) + 14 tRNA(His) + 27 tRNA(Ile) + 52 tRNA(Leu) + 28 tRNA(Lys) + 12 tRNA(Met) + 19 tRNA(Phe) + 18 tRNA(Pro) + 31 tRNA(Ser) + 31 tRNA(Thr) + 3 tRNA(Trp) + 36 tRNA(Val) + 30 tRNA(Asp) + 27 tRNA (Glu) + PAS_chr4_0624_peptide  (cytoplasm)

16129. r_PAS_chr4_0645_peptide_translation
   1730 H2O + 865 ATP + 865 GTP + 14 L-Tyrosyl-tRNA(Tyr) + 33 L-Alanyl-tRNA(Ala) + 15 L-Arginyl-tRNA(Arg) + 16 L-Asparaginyl-tRNA(Asn) + 7 L-Cysteinyl-tRNA(Cys) + 15 L-Glutaminyl-tRNA(Gln) + 36 Glycyl-tRNA(Gly) + 9 L-Histidyl-tRNA(His) + 31 L-Isoleucyl-tRNA(Ile) + 41 L-Leucyl-tRNA(Leu) + 39 L-Lysine-tRNA (Lys) + 8 L-Methionyl-tRNA (Met) + 16 L-Phenylalanyl-tRNA(Phe) + 17 L-Prolyl-tRNA(Pro) + 25 L-Seryl-tRNA(Ser) + 25 L-Threonyl-tRNA(Thr) + 3 L-Tryptophanyl-tRNA(Trp) + 30 L-Valyl-tRNA(Val) + 17 L-Aspartyl-tRNA(Asp) + 35 L-Glutamyl-tRNA(Glu) => 1730 H+ + 1730 Phosphate + 865 ADP + 865 GDP + 14 tRNA(Tyr) + 33 tRNA(Ala) + 15 tRNA(Arg) + 16 tRNA(Asn) + 7 tRNA(Cys) + 15 tRNA(Gln) + 36 tRNA(Gly) + 9 tRNA(His) + 31 tRNA(Ile) + 41 tRNA(Leu) + 39 tRNA(Lys) + 8 tRNA(Met) + 16 tRNA(Phe) + 17 tRNA(Pro) + 25 tRNA(Ser) + 25 tRNA(Thr) + 3 tRNA(Trp) + 30 tRNA(Val) + 17 tRNA(Asp) + 35 tRNA (Glu) + PAS_chr4_0645_peptide  (cytoplasm)